NADH to fumarate electron transfer in Akkermansia muciniphila
Subsystem of YL44 (AGStecher/OMM12-Resource), a genome-scale metabolic model of Akkermansia muciniphila. It holds 6 reactions and 3 genes.

reaction | equation | compartment | EC | gene rule | PMID
rxn08527_c0: fumarate reductase | Fumarate + Menaquinol 8 => Succinate + Menaquinone 8 | cytosol | 1.3.5.1 | QQR33131_1 and (QQR33218_1 or QQR34392_1) | -
rxn09272_c0: fumarate reductase complex (i.e. FRD, involved in anaerobic respiration, repressed in aerobic respiration) | Succinate + Ubiquinone-8 => Fumarate + Ubiquinol-8 | cytosol | 1.3.5.1 | QQR33218_1 or QQR34392_1 | -
rxn08528_c0: fumarate reductase | Fumarate + 2-Demethylmenaquinol 8 => Succinate + 2-Demethylmenaquinone 8 | cytosol | 1.3.5.1 | QQR33131_1 and (QQR33218_1 or QQR34392_1) | -
rxn09417_c0: Succinic dehydrogenase | Succinate + Ubiquinone-6 => Fumarate + Ubiquinol-6 | cytosol | 1.3.5.1 | QQR33218_1 or QQR34392_1 | -
rxn13706_c0: succinate dehydrogenase (menaquinol 7:0 proton) | Fumarate [cytosol] + mql7 [extracellular space] <=> Succinate [cytosol] + Menaquinone 7 [extracellular space] | several | 1.3.5.1 | QQR33131_1 and (QQR33218_1 or QQR34392_1) | -
rxn13707_c0: succinate dehydrogenase (methylmenaquinol 7: 0proton) | Fumarate [cytosol] + methymenaquinol 7 [extracellular space] => Succinate [cytosol] + methylmenaquinone 7 [extracellular space] | several | 1.3.5.1 | QQR33131_1 and (QQR33218_1 or QQR34392_1) | -